SRR9274701.asm1 (Gibbons-Lab/2021_microbiome_course_data): Fatty acid activation
Organism: an organism or community that the file does not name
7 reactions and 6 genes.
The model file names no subsystems; reactions are grouped by the subsystem or pathway that their identifiers have in BiGG, VMH, KEGG or MetaCyc, so a group may be only a fragment of its pathway.

1. Fatty acid  CoA ligase  hexadecanoate, EC 6.2.1.3
   ATP + CoA + Hexadecanoate (n-C16:0) => AMP + Palmitoyl-CoA (n-C16:0CoA) + Diphosphate  (cytosol)
   Genes: k141_31_15 or k141_38_79 or k141_42_21 or k141_58_19 or k141_7_12

2. Fatty acid  CoA ligase  hexadecenoate
   ATP + CoA + Hexadecenoate (n-C16:1) => AMP + Hexadecenoyl-CoA (n-C16:1CoA) + Diphosphate  (cytosol)
   Genes: k141_31_15 or k141_38_79 or k141_42_21 or k141_58_19 or k141_7_12

3. Fatty acid  CoA ligase  octadecanoate, EC 6.2.1.3
   ATP + CoA + Octadecanoate (n-C18:0) => AMP + Diphosphate + Stearoyl-CoA (n-C18:0CoA)  (cytosol)
   Genes: k141_31_15 or k141_38_79 or k141_42_21 or k141_58_19 or k141_7_12

4. Fatty acid  CoA ligase  octadecenoate
   ATP + CoA + Octadecenoate (n-C18:1) => AMP + Octadecenoyl-CoA (n-C18:1CoA) + Diphosphate  (cytosol)
   Genes: k141_31_15 or k141_38_79 or k141_41_48 or k141_42_21 or k141_58_19 or k141_7_12

5. Fatty-acid--CoA ligase
   ATP + CoA + Vaccenic acid => AMP + Diphosphate + Vaccenyl coenzyme A  (cytosol)
   Genes: k141_31_15 or k141_42_21

6. Linoleic acid:CoA ligase (AMP-forming), EC 6.2.1.3
   ATP + CoA + Linoleic acid (all cis C18:2) n-6 => AMP + Linoleic coenzyme A + Diphosphate  (cytosol)
   Genes: k141_31_15 or k141_38_79 or k141_42_21 or k141_58_19 or k141_7_12

7. Fatty-acid--CoA ligase (octanoate), EC 6.2.1.3
   ATP + CoA + Octanoate (n-C8:0) => AMP + Octanoyl-CoA (n-C8:0CoA) + Diphosphate  (cytosol)
   Genes: k141_31_15 or k141_38_79 or k141_42_21 or k141_58_19 or k141_7_12

Genes: k141_31_15, k141_38_79, k141_42_21, k141_58_19, k141_7_12, k141_41_48